One subsystem of CA1 (SystemsBioinformatics/pub-data), a genome-scale metabolic model of an organism or community that the file does not name: 33 reactions and 18 genes.
The model file names no subsystems; reactions are grouped by the subsystem or pathway that their identifiers have in BiGG, VMH, KEGG or MetaCyc, so a group may be only a fragment of its pathway.

reaction | equation | compartment | EC | gene rule | PMID
Acetoacetate transport via proton symport | H+ [extracellular space] + Acetoacetate [extracellular space] ⇌ H+ [cytosol] + Acetoacetate [cytosol] | several | - | BP0404 | -
Acetaldehyde reversible transport | Acetaldehyde [extracellular space] ⇌ Acetaldehyde [cytosol] | several | - | none (spontaneous) | -
N-acetyl-D-mannosamine transport via PTS | Phosphoenolpyruvate [cytosol] + N-Acetyl-D-mannosamine [extracellular space] → Pyruvate [cytosol] + N-Acetyl-D-mannosamine 6-phosphate [cytosol] | several | - | BP1502 | -
2 oxoglutarate reversible transport via symport | H+ [extracellular space] + 2-Oxoglutarate [extracellular space] ⇌ H+ [cytosol] + 2-Oxoglutarate [cytosol] | several | - | BP2855 | -
L alanine reversible transport via proton symport | H+ [extracellular space] + L-Alanine [extracellular space] ⇌ H+ [cytosol] + L-Alanine [cytosol] | several | - | BP2306 | -
Alanine-Sodium symporter | Sodium [extracellular space] + L-Alanine [extracellular space] → Sodium [cytosol] + L-Alanine [cytosol] | several | - | BP2306 | -
D arabinose reversible transport | D Arabinose [extracellular space] ⇌ D Arabinose [cytosol] | several | - | - | -
Butyrate transport via proton symport, reversible | H+ [extracellular space] + Butyrate (n-C4:0) [extracellular space] ⇌ H+ [cytosol] + Butyrate (n-C4:0) [cytosol] | several | - | BP0404 | -
Benzoate transport (diffusion) | Benzoate [extracellular space] ⇌ Benzoate [cytosol] | several | - | none (spontaneous) | -
Lysine/Cadaverine antiporter | H+ [extracellular space] + 1,5-Diaminopentane [cytosol] + L-Lysine [extracellular space] → H+ [cytosol] + L-Lysine [cytosol] + 1,5-Diaminopentane [extracellular space] | several | - | - | -
Choline transport via proton symport | H+ [extracellular space] + Choline [extracellular space] ⇌ H+ [cytosol] + Choline [cytosol] | several | - | BP0804 | -
CO2 transporter via diffusion | CO2 [extracellular space] ⇌ CO2 [cytosol] | several | - | none (spontaneous) | -
CO transporter via diffusion | Carbon monoxide [cytosol] ⇌ Carbon monoxide [extracellular space] | several | - | - | -
Carnitine/butyrobetaine antiporter | L-Carnitine [extracellular space] + Gamma-butyrobetaine [cytosol] → L-Carnitine [cytosol] + Gamma-butyrobetaine [extracellular space] | several | - | - | -
Ethanolamine transport via diffusion  extracellular | Ethanolamine [extracellular space] ⇌ Ethanolamine [cytosol] | several | - | - | -
Fructose transport via PEP:Pyr PTS (f6p generating) | Phosphoenolpyruvate [cytosol] + D-Fructose [extracellular space] → Pyruvate [cytosol] + D-Fructose 6-phosphate [cytosol] | several | - | BP1502 | -
Glycine reversible transport via proton symport | H+ [extracellular space] + Glycine [extracellular space] ⇌ H+ [cytosol] + Glycine [cytosol] | several | - | BP2306 | -
H2O transport via diffusion | H2O [extracellular space] ⇌ H2O [cytosol] | several | - | none (spontaneous) | -
R_H2St | Hydrogen sulfide [extracellular space] ⇌ Hydrogen sulfide [cytosol] | several | - | none (spontaneous) | -
Potassium reversible transport  via proton symport | H+ [extracellular space] + Potassium [extracellular space] → H+ [cytosol] + Potassium [cytosol] | several | - | BP0574 or BP0658 | -
L lactate reversible transport via proton symport | H+ [extracellular space] + L-Lactate [extracellular space] ⇌ H+ [cytosol] + L-Lactate [cytosol] | several | - | - | -
Maltopentaose transport via ABC system | ATP [cytosol] + H2O [cytosol] + Maltopentaose [extracellular space] → ADP [cytosol] + Phosphate [cytosol] + H+ [cytosol] + Maltopentaose [cytosol] | several | - | BP0122 | -
Maltotetraose transport via ABC system | ATP [cytosol] + H2O [cytosol] + Maltotetraose [extracellular space] → ADP [cytosol] + Phosphate [cytosol] + H+ [cytosol] + Maltotetraose [cytosol] | several | 3.6.3 | BP0122 | -
Sodium proton antiporter  HNA is 11 | H+ [extracellular space] + Sodium [cytosol] → H+ [cytosol] + Sodium [extracellular space] | several | - | BP1691 or BP1693 or BP1694 or BP1695 or (BP1691 and BP1692) or (BP1691 and BP1694) or (BP1691 and BP1696) or (BP1691 and BP1692 and BP1694) or (BP1691 and BP1692 and BP1696) or (BP1691 and BP1694 and BP1696) or (BP1691 and BP1692 and BP1694 and BP1696) | -
Nicotinamide acid uptake | Nicotinamide [extracellular space] → Nicotinamide [cytosol] | several | - | - | -
Ammonia reversible transport | Ammonium [extracellular space] ⇌ Ammonium [cytosol] | several | - | none (spontaneous) | -
NO transport (diffusion) | Nitric oxide [extracellular space] ⇌ Nitric oxide [cytosol] | several | - | - | -
O2 transport  diffusion | O2 [extracellular space] ⇌ O2 [cytosol] | several | - | none (spontaneous) | -
Phosphate reversible transport via symport | H+ [extracellular space] + Phosphate [extracellular space] ⇌ Phosphate [cytosol] + H+ [cytosol] | several | - | BP1014 | -
L proline reversible transport via proton symport | H+ [extracellular space] + L-Proline [extracellular space] ⇌ H+ [cytosol] + L-Proline [cytosol] | several | - | BP2549 | -
Spermidine transport out via proton antiport | H+ [extracellular space] + Spermidine [cytosol] → H+ [cytosol] + Spermidine [extracellular space] | several | - | BP3661 | -
Urea transport via facilitate diffusion | Urea [extracellular space] ⇌ Urea [cytosol] | several | - | BP1515 | -
Xanthosine transport in via proton symport | H+ [extracellular space] + Xanthosine [extracellular space] ⇌ H+ [cytosol] + Xanthosine [cytosol] | several | - | - | -

Genes: BP0404, BP1502, BP2855, BP2306, BP0804, BP0574, BP0658, BP0122, BP1691, BP1693, BP1694, BP1695, BP1692, BP1696, BP1014, BP2549, BP3661, BP1515

Subsystem: Transport, extracellular